# Protein export - Sphingopyxis sp. QXT-31
KEGG pathway sphq03060
Organism: Sphingopyxis sp. QXT-31 (Prokaryotes > Bacteria > Alphaproteobacteria > Sphingopyxis)
Projected from a reference pathway through KEGG orthologs, so not all of it need apply to this organism.
Class: Genetic Information Processing > Folding, sorting and degradation

## Genes
  BWQ93_16185: preprotein translocase subunit SecY [K03076]
  BWQ93_00665: preprotein translocase subunit SecE [K03073]
  BWQ93_07685: preprotein translocase subunit SecG [K03075]
  BWQ93_01245: protein-export membrane protein SecD [K03072]
  BWQ93_01250: protein-export membrane protein SecF [K03074]
  BWQ93_01240: preprotein translocase subunit YajC [K03210]
  BWQ93_17470: membrane protein insertase YidC [K03217]
  BWQ93_12090: preprotein translocase subunit SecA [K03070; EC 7.4.2.8]
  BWQ93_17425: protein-export chaperone SecB [K03071]
  BWQ93_13305: signal recognition particle protein [K03106; EC 3.6.5.4]
  ffs (BWQ93_03980): signal recognition particle sRNA small type [K01983]
  BWQ93_13325: signal recognition particle-docking protein FtsY [K03110]
  BWQ93_07910: twin arginine-targeting protein translocase TatB [K03117]
  BWQ93_07905: twin arginine-targeting protein translocase TatC [K03118]
  BWQ93_07415: signal peptidase I [K03100; EC 3.4.21.89]
  BWQ93_08635: signal peptidase I [K03100; EC 3.4.21.89]
  BWQ93_14120: signal peptidase II [K03101; EC 3.4.23.36]
